Cardiolipin Biosynthesis CL(18:1(9Z)/18:2(9Z,12Z)/22:5(7Z,10Z,13Z,16Z,19Z)/20:2(11Z,14Z)) (SMP0214929)

Organism: Homo sapiens
Category: Metabolite Pathway / Metabolic

Reactions among these elements
1. Dihydroxyacetone phosphate + NADH => Glycerol 3-phosphate + NAD; enzyme: Glycerol-3-phosphate dehydrogenase [NAD(+)], cytoplasmic (GPD1)
2. Oleoyl-CoA + Glycerol 3-phosphate => Coenzyme A + LysoPA(18:1(9Z)/0:0); enzyme: Glycerol-3-phosphate acyltransferase (GPAM), glycerol-3-phosphate acyltransferase
3. LysoPA(18:1(9Z)/0:0) + Linoleoyl-CoA => PA(18:1(9Z)/18:2(9Z,12Z)) + Coenzyme A; enzyme: 1-Acyl-sn-glycerol-3-phosphate acyltransferase epsilon (AGPAT5)
4. Cytidine triphosphate + PA(18:1(9Z)/18:2(9Z,12Z)) => Pyrophosphate + CDP-DG(18:1(9Z)/18:2(9Z,12Z)); enzyme: Phosphatidate cytidylyltransferase 2 (CDS2)
5. CDP-DG(18:1(9Z)/18:2(9Z,12Z)) + Glycerol 3-phosphate => PGP(18:1(9Z)/18:2(9Z,12Z)) + Cytidine monophosphate; enzyme: CDP-diacylglycerol--glycerol-3-phosphate 3-phosphatidyltransferase, mitochondrial (PGS1)

Proteins
Glycerol-3-phosphate dehydrogenase [NAD(+)], cytoplasmic (GPD1, P21695); 1-Acyl-sn-glycerol-3-phosphate acyltransferase epsilon (AGPAT5, Q9NUQ2); Phosphatidate cytidylyltransferase 2 (CDS2, O95674); CDP-diacylglycerol--glycerol-3-phosphate 3-phosphatidyltransferase, mitochondrial (PGS1, Q32NB8); Phosphatidylglycerophosphatase and protein-tyrosine phosphatase 1 (PTPMT1, Q8WUK0); Cardiolipin synthase (CRLS1, Q9UJA2); Glycerol-3-phosphate acyltransferase

Genes in the diagram
GPAM

Metabolites
CDP-DG(18:1(9Z)/18:2(9Z,12Z)); Coenzyme A; Cytidine monophosphate; Cytidine triphosphate; Dihydroxyacetone phosphate; Glycerol 3-phosphate; Hydrogen Ion; Linoleoyl-CoA; LysoPA(18:1(9Z)/0:0); NAD; NADH; Oleoyl-CoA; PA(18:1(9Z)/18:2(9Z,12Z)); PG(16:0/16:0); PGP(18:1(9Z)/18:2(9Z,12Z)); Phosphate; Pyrophosphate; Water

Summary
Cardiolipin (CL) is an important component of the inner mitochondrial membrane where it constitutes about 20% of the total lipid composition. It is essential for the optimal function of numerous enzymes that are involved in mitochondrial energy metabolism (Wikipedia). Cardiolipin biosynthesis occurs mainly in the mitochondria, but there also exists an alternative synthesis route for CDP-diacylglycerol that takes place in the endoplasmic reticulum. This second route may supplement this pathway. All membrane-localized enzymes are coloured dark green in the image. First, dihydroxyacetone phosphate (or glycerone phosphate) from glycolysis is used by the cytosolic enzyme glycerol-3-phosphate dehydrogenase [NAD(+)] to synthesize sn-glycerol 3-phosphate. Second, the mitochondrial outer membrane enzyme glycerol-3-phosphate acyltransferase esterifies an acyl-group to the sn-1 position of sn-glycerol 3-phosphate to form 1-acyl-sn-glycerol 3-phosphate (lysophosphatidic acid or LPA). Third, the enzyme 1-acyl-sn-glycerol-3-phosphate acyltransferase converts LPA into phosphatidic acid (PA or 1,2-diacyl-sn-glycerol 3-phosphate) by esterifying an acyl-group to the sn-2 position of the glycerol backbone. PA is then transferred to the inner mitochondrial membrane to continue cardiolipin synthesis. Fourth, magnesium-dependent phosphatidate cytidylyltransferase catalyzes the conversion of PA into CDP-diacylglycerol. Fifth, CDP-diacylglycerol--glycerol-3-phosphate 3-phosphatidyltransferase synthesizes phosphatidylglycerophosphate (PGP). Sixth, phosphatidylglycerophosphatase and protein-tyrosine phosphatase dephosphorylates PGP to form phosphatidylglycerol (PG). Last, cardiolipin synthase catalyzes the synthesis of cardiolipin by transferring a phosphatidyl group from a second CDP-diacylglycerol to PG. It requires a divalent metal cation cofactor.

References
PMID 16678169, PMID 21173190, PMID 22409430, PMID 18238778, PMID 16460752, PMID 24549054, PMID 7772607, PMID 14702039, PMID 17974005